One subsystem of Lreu_ca_gp_0531 (Lactobacillus_reuteri_MM41A_GEM), a genome-scale metabolic model of Limosilactobacillus reuteri: 4 reactions and 3 genes.
The model file names no subsystems; reactions are grouped by the subsystem or pathway that their identifiers have in BiGG, VMH, KEGG or MetaCyc, so a group may be only a fragment of its pathway.

- ATP + Cellobiose + H2O => ADP + D-Glucose 6-phosphate + D-Glucose + H+ in the cytosol. Beta-glucoside kinase, encoded by G_MBLCLPDI_01836.
- H2O + Maltose 6'-phosphate => D-Glucose 6-phosphate + D-Glucose in the cytosol. Maltose 6  phosphate glucosidase (EC 3.2.1.122), no gene assigned.
- H2O + Maltose => 2 D-Glucose in the cytosol. Alpha glucosidase (EC 3.2.1.20), encoded by G_MBLCLPDI_00088.
- Maltose + Phosphate => Beta D Glucose 1 phosphate + D-Glucose in the cytosol. Maltose phosphorylase (EC 2.4.1.8), encoded by G_MBLCLPDI_00059.

Genes: G_MBLCLPDI_01836, G_MBLCLPDI_00088, G_MBLCLPDI_00059

Subsystem: Starch and sucrose metabolism